Lactobacillus paracasei strain L9D (Tjmoutinho/Lactobacillus): Chloroalkane and chloroalkene degradation
Organism: Lacticaseibacillus paracasei
3 reactions and 3 genes.
The model file names no subsystems; reactions are grouped by the subsystem or pathway that their identifiers have in BiGG, VMH, KEGG or MetaCyc, so a group may be only a fragment of its pathway.

1. trans-3-Chloro-2-propene-1-ol:NAD+ oxidoreductase, EC 1.1.1.1
   NAD + trans-3-Chloro-2-propene-1-ol ⇌ NADH + H+ + 3-Chloroallyl aldehyde  (cytosol)
   Genes: 1597__SBML_DOT.SBML_DOT__peg_._1507 or 1597__SBML_DOT.SBML_DOT__peg_._2318

2. cis-3-Chloro-2-propene-1-ol:NAD+ oxidoreductase, EC 1.1.1.1
   NAD + cis-3-Chloro-2-propene-1-ol ⇌ NADH + H+ + cis-3-Chloroallyl aldehyde  (cytosol)
   Genes: 1597__SBML_DOT.SBML_DOT__peg_._1507 or 1597__SBML_DOT.SBML_DOT__peg_._2318

3. dichloromethane chloride-lyase (adding H2O; chloride-hydrolysing; formaldehyde-forming), EC 4.5.1.3
   H2O + Dichloromethane ⇌ Formaldehyde + 2 H+ + 2 Cl-  (cytosol)
   Genes: 1597__SBML_DOT.SBML_DOT__peg_._1102

Genes: 1597__SBML_DOT.SBML_DOT__peg_._1507, 1597__SBML_DOT.SBML_DOT__peg_._2318, 1597__SBML_DOT.SBML_DOT__peg_._1102